936153.3 (emmamglass/PATHGENN), a genome-scale metabolic model of Enterococcus faecalis 62: subsystems with one or two reactions
The model file names no subsystems; reactions are grouped by the subsystem or pathway that their identifiers have in BiGG, VMH, KEGG or MetaCyc, so a group may be only a fragment of its pathway.
Identifiers like lua:D4A81_10525 are KEGG genes, often of other species, which seem to stand in for this genome's matching genes.

molybdenum cofactor biosynthesis
1. ATP:molybdopterin adenylyltransferase (rxn16574_c), EC 2.7.7.75
   Molybdopterin + ATP <=> 5'-O-{[({[(5aR,8R,9aR)-2-amino-4-oxo-6-sulfanyl-7-sulfido-3,5,5a,8,9a,10-hexahydro-4H-pyrano[3,2-g]pteridin-8-yl]methoxy}phosphinato)oxy]phosphinato}adenosine + PPi  (cytosol)
   Genes: lua:D4A81_10525 or efl:EF62_1847
2. Adenylyl-Molybdopterin:Molybdate Molybdate Transferase (Amp-Forming) (rxn16583_c), EC 2.10.1.1
   Molybdate + H+ + 5'-O-{[({[(5aR,8R,9aR)-2-amino-4-oxo-6-sulfanyl-7-sulfido-3,5,5a,8,9a,10-hexahydro-4H-pyrano[3,2-g]pteridin-8-yl]methoxy}phosphinato)oxy]phosphinato}adenosine <=> Mo-molybdopterin + H2O + AMP  (cytosol)
   Genes: iva:Isova_2221 or dsa:Desal_3184 or efl:EF62_1843 or aai:AARI_04680

Styrene degradation
1. Acrylamidase (rxn38278_c), EC 3.5.1.4
   Acrylamide + H2O => Acrylate + NH3  (cytosol)
   Genes: efl:EF62_1122 or spm:spyM18_2055 or lagg:B0E33_10030 or efl:EF62_0069 or vei:Veis_0353
2. rxn03704 (rxn03704_c), EC 1.13.11.2
   3-Vinylcatechol + O2 => 2-Hydroxy-6-oxoocta-2,4,7-trienoate + H+  (cytosol)
   Genes: efl:EF62_1024 or efl:EF62_2759

Synthesis and degradation of ketone bodies
1. Hydroxymethylglutaryl Coa Synthase, Mitochondrial (rxn30395_c), EC 2.3.3.10, 4.1.3.5
   Acetyl-CoA + Acetoacetyl-CoA + H2O => HMG-CoA + CoA + H+  (cytosol)
   Genes: efl:EF62_1814

glycerol degradation V
1. Phosphoenolpyruvate:glycerone phosphotransferase (rxn00745_c), EC 2.7.1.121
   Glycerone + Phosphoenolpyruvate => Pyruvate + Glycerone-phosphate  (cytosol)
   Genes: efl:EF62_1811 or rhr:CKA34_20025 or efl:EF62_1810 or cai:Caci_1098 or efa:EF1361

Aminoacyl-tRNA biosynthesis
1. Glu-Trna(Gln):L-Glutamine Amido-Ligase(Adp-Forming) (rxn10534_c), EC 6.3.5.7
   Glu-tRNA(Gln) + H2O + ATP + L-Glutamine <=> Gln-tRNA(Gln) + ADP + Phosphate + L-Glutamate + H+  (cytosol)
   Genes: efa:EF0724 or ert:EUR_22340 or efl:EF62_1111 or efa:EF0726
2. Asp-tRNA(Asn):L-glutamine amido-ligase (ADP-forming) (rxn11595_c), EC 6.3.5.6
   Asn-tRNA(Asn) + ADP + Phosphate + L-Glutamate + 2 H+ <=> Asp-tRNA(Asn) + H2O + ATP + L-Glutamine  (cytosol)
   Genes: efa:EF0724 or ert:EUR_22340 or efl:EF62_1111 or efa:EF0726

Biosynthesis of unsaturated fatty acids
1. rxn07573 (rxn07573_c), EC 1.1.1.-
   3-Oxostearoyl-CoA + NADPH + H+ <=> 3-Hydroxystearoyl-CoA + NADP  (cytosol)
   Genes: efa:EF2881 or efa:EF1667 or efl:EF62_2146 or pmat:BBI11_09450 or mpli:E1742_00135

Phenylpropanoid biosynthesis
1. S-Adenosyl-L-Methionine:Caffeoyl-Coa 3-O-Methyltransferase (rxn33703_c), EC 2.1.1.104
   5-Hydroxyferuloyl-CoA + S-Adenosyl-L-methionine <=> Sinapoyl-CoA + S-Adenosyl-homocysteine + H+  (cytosol)
   Genes: mhd:Marky_1547
2. Beta-D-Glucosyl-2-Coumarinate Glucohydrolase (rxn33569_c), EC 3.2.1.21
   beta-D-Glucosyl-2-coumarinate + H2O <=> 2-Coumarinate + beta-D-Glucose  (cytosol)
   Genes: noa:BKM31_32915 or efl:EF62_1682

S-methyl-5'-thioadenosine degradation III
1. S-Methyl-5'-Thioadenosine Amidohydrolase (rxn16503_c), EC 3.5.4.31
   5-Methylthioadenosine + H2O + H+ <=> 5'-Deoxy-5'-methylthioinosine + NH3  (cytosol)
   Genes: efl:EF62_1668 or barc:AOA65_0827

Glycosphingolipid biosynthesis - ganglio series
1. N-Acetyl-D-galactosaminyl-(N-acetylneuraminyl)-D-galactosyl-D- glucosylceramide N-acetylhexosaminohydrolase (rxn15478_c), EC 3.2.1.52
   GM2 + H2O <=> N-Acetyl-beta-D-galactosamine + GM3  (cytosol)
   Genes: erm:EYR00_13265 or efl:EF62_0497 or vig:BKP57_05100

Naphthalene degradation
1. Alcohol:Nad+ Oxidoreductase (rxn31891_c), EC 1.1.1.1
   (2-Naphthyl)methanol + NAD <=> 2-Naphthaldehyde + NADH + H+  (cytosol)
   Genes: efl:EF62_1273 or btw:BF38_4662 or efn:DENG_00115
2. 1-Hydroxymethylnaphthalene:Nad+ Oxidoreductase (rxn04726_c), EC 1.1.1.1
   1-Naphthalenemethanol + NAD <=> 1-Naphthaldehyde + NADH + H+  (cytosol)
   Genes: efl:EF62_1273 or btw:BF38_4662 or efn:DENG_00115

Butirosin and neomycin biosynthesis
1. FMNH2:NAD+ oxidoreductase (rxn03974_c), EC 1.5.1.-, 1.5.1.29, 1.5.1.39
   FMNH2 + NAD <=> NADH + FMN + H+  (cytosol)
   Genes: ljf:FI9785_1677 or lde:LDBND_1905
2. FMN reductase (rxn13939_c), EC 1.5.1.-, 1.5.1.29, 1.5.1.38
   NADPH + FMN + H+ <=> NADP + FMNH2  (cytosol)
   Genes: efl:EF62_1626

Caprolactam degradation
1. epsilon-Caprolactone lactonohydrolase (rxn02663_c), EC 3.1.1.-, 3.1.1.17
   2-Oxepanone + H2O => 6-Hydroxyhexanoate + H+  (cytosol)
   Genes: msq:BKP64_01670 or achi:CDG60_12700 or lmoi:VV02_08280 or gim:F1728_26430 or lmoi:VV02_16325

Lipoic acid metabolism
1. ATP:lipoate adenylyltransferase (rxn15699_c), EC 2.7.7.63
   (R)-Lipoic acid + ATP => PPi + Lipoyl-AMP  (cytosol)
   Genes: efl:EF62_1018 or efa:EF2741 or plh:VT85_09320
2. rxn07585 (rxn07585_c), EC 2.7.7.63
   Lipoyl-AMP + Apoprotein <=> Protein N6-(lipoyl)lysine + AMP + 2 H+  (cytosol)
   Genes: efl:EF62_1018 or efa:EF2741 or plh:VT85_09320

citrate lyase activation
1. Atp:3'-Dephospho-Coa 5-Triphosphoribosyltransferase (rxn09320_c), EC 2.4.2.52, 2.7.8.25
   Dephospho-CoA + ATP <=> 2'-(5''-triphosphoribosyl)-3'-dephospho-CoA + Adenine  (cytosol)
   Genes: lrt:LRI_0444 or efl:EF62_0374 or auh:AWM75_07060

pyruvate fermentation to acetate and lactate I
1. Pyruvate Dehydrogenase (rxn30418_c), EC 1.2.1.-, 1.2.1.M10, 1.2.4.1
   NAD + CoA + Pyruvate <=> NADH + CO2 + Acetyl-CoA  (cytosol)
   Genes: efl:EF62_1807 or efa:EF1354 or efl:EF62_2039 or efa:EF1353 or efl:EF62_1806

superpathway of cytosolic glycolysis (plants), pyruvate dehydrogenase and TCA cycle
1. 2-Oxoglutarate dehydrogenase complex (rxn17745_c), EC 1.2.1.M9, 1.2.4.2, 1.8.1.4
   NAD + CoA + 2-Oxoglutarate <=> Succinyl-CoA + NADH + CO2  (cytosol)
   Genes: efl:EF62_1807 or efl:EF62_2039

N-Glycan biosynthesis
1. GDPmannose:dolichyl-phosphate O-beta-D-mannosyltransferase (rxn05918_c), EC 2.4.1.83
   GDP-mannose + Dolichyl phosphate + H+ <=> Dolichyl phosphate D-mannose + GDP  (cytosol)
   Genes: kbs:EPA93_22615 or mag:amb1082

superpathway of seleno-compound metabolism
1. O3-Acetyl-L-serine acetate-lyase (adding hydrogen sulfide) (rxn35480_c), EC 2.5.1.47
   O-Acetyl-L-serine + Selenide <=> Selenocysteine + Acetate  (cytosol)
   Genes: efa:EF1584 or efl:EF62_0678

enterobacterial common antigen biosynthesis
1. Udp-N-Acetyl-D-Glucosamine:Undecaprenyl-Phosphate N-Acetyl-D-Glucosamine Phosphotransferase (rxn08040_c), EC 2.7.8.33
   UDP-N-acetylglucosamine + Undecaprenylphosphate <=> Undecaprenyl diphospho N-acetyl-glucosamine + UMP  (cytosol)
   Genes: efl:EF62_2493

cyanate degradation
1. Carbonic acid hydro-lyase (rxn37640_c), EC 4.2.1.1
   H+ + H2CO3 <=> H2O + CO2  (cytosol)
   Genes: efa:EF1711 or psni:NIBR502771_16695 or fsy:FsymDg_3559 or alg:AQULUS_11450

lactose degradation II
1. 3-Ketolactose Hydrolase (rxn38162_c), EC 3.2.1.23
   3-Ketolactose + H2O <=> 3-Keto-beta-D-galactose + beta-D-Glucose  (cytosol)
   Genes: tep:TepRe1_0750 or pmw:B2K_29645

unsaturated, even numbered fatty acid beta-oxidation
1. Atech2 (rxn32636_c), EC 4.2.1.119, 4.2.1.17, 4.2.1.55
   3-Hydroxybutanoyl-CoA <=> H2O + Crotonyl-CoA  (cytosol)
   Genes: dex:HWD60_13890

Biosynthesis of ansamycins
1. 1-deoxy-1-imino-D-erythrose 4-phosphate synthase (rxn38499_c), EC 2.2.1.1
   Aminofructose 6-phosphate + ribose-5-phosphate <=> Iminoerythrose 4-phosphate + Sedoheptulose7-phosphate  (cytosol)
   Genes: efl:EF62_1961 or apv:Apar_0129

Carbon fixation in photosynthetic organisms
1. Transketolase, Putative (rxn31366_c), EC 2.2.1.1
   D-fructose-6-phosphate + Glyceraldehyde3-phosphate <=> D-Xylulose5-phosphate + D-Erythrose4-phosphate  (cytosol)
   Genes: efl:EF62_1961 or apv:Apar_0129
2. Sedoheptulose 1,7-Bisphosphate D-Glyceraldehyde-3-Phosphate-Lyase (rxn31868_c), EC 4.1.2.-, 4.1.2.13
   Glycerone-phosphate + D-Erythrose4-phosphate <=> Sedoheptulose 1,7-bisphosphate  (cytosol)
   Genes: efa:EF1167

superpathway of (Kdo)2-lipid A biosynthesis
1. D-Arabinose-5-Phosphate Aldose-Ketose-Isomerase (rxn32044_c), EC 5.3.1.13
   D-Ribulose5-phosphate <=> D-Arabinose5-phosphate  (cytosol)
   Genes: pig:EGT29_04010

beta-alanine biosynthesis II
1. Propionate--Coa Ligase (rxn28089_c), EC 6.2.1.1, 6.2.1.17
   ATP + CoA + Propionate => PPi + AMP + H+ + Propionyl-CoA  (cytosol)
   Genes: llm:llmg_0627 or msv:Mesil_1587

Steroid hormone biosynthesis
1. Estrone 3-sulfate sulfohydrolase (rxn02798_c), EC 3.1.6.1, 3.1.6.2
   Estrone 3-sulfate + H2O => Estrone + Sulfate + H+  (cytosol)
   Genes: efl:EF62_2204 or vir:X953_15095

C5-Branched dibasic acid metabolism
1. Itaconate--CoA ligase (ADP-forming) (rxn30152_c), EC 6.2.1.5
   Itaconate + ATP + CoA <=> Itaconyl-CoA + ADP + Phosphate  (cytosol)
   Genes: asc:ASAC_1072

Histidine metabolism
1. 5-Amino-2-oxopentanoate:2-oxoglutarate aminotransferase (rxn38148_c), EC 2.6.1.9
   imidazole acetol-phosphate + L-Glutamate <=> L-histidinol-phosphate + 2-Oxoglutarate  (cytosol)
   Genes: cku:UL82_00420
2. Imidazole acetaldehyde:NAD+ oxidoreductase (rxn32516_c), EC 1.2.1.3
   Imidazole acetaldehyde + H2O + NAD <=> 4-Imidazoleacetate + NADH + 2 H+  (cytosol)
   Genes: efl:EF62_0622

Retinol metabolism
1. Retinol Dehydrogenase (rxn32074_c), EC 1.1.1.1, 1.1.1.105
   Retinol + NAD <=> Retinal + NADH + H+  (cytosol)
   Genes: btw:BF38_4662 or efn:DENG_00115

Carbon fixation pathways in prokaryotes
1. Propanoyl-Coa:Nadp+ 2-Oxidoreductase, Nucleus (rxn35427_c), EC 1.3.1.-, 1.3.1.84
   NADP + Propionyl-CoA <=> NADPH + H+ + Acrylyl-CoA  (cytosol)
   Genes: efl:EF62_2815

sulfide oxidation III (persulfide dioxygenase)
1. S-sulfanylglutathione:oxygen oxidoreductase (rxn14050_c), EC 1.13.11.18
   S-Sulfanylglutathione + H2O + O2 => GSH + H+ + Sulfite  (cytosol)
   Genes: mali:EYF70_29050

ribose phosphorylation
1. D-Ribose Pyranase (rxn11775_c), EC 5.-.-.-, 5.4.99.-, 5.4.99.62
   Ribose <=> beta-D-Ribofuranose  (cytosol)
   Genes: efl:EF62_0047

Ether lipid metabolism
1. R07385 (rxn33140_c), EC 3.1.4.4
   Plasmenylethanolamine + H2O <=> 2-Acyl-1-(1-alkenyl)-sn-glycero-3-phosphate + H+ + Aminoethanol  (cytosol)
   Genes: mah:MEALZ_1687

Penicillin and cephalosporin biosynthesis
1. Cephalosporin-C acetylhdrolase (rxn02196_c), EC 3.1.1.41
   Cephalosporin C + H2O <=> Deacetylcephalosporin C + Acetate + H+  (cytosol)
   Genes: efa:EF1236

base-degraded thiamine salvage
1. 4-amino-5-aminomethyl-2-methylpyrimidine aminohydrolase (rxn16839_c), EC 3.5.99.2
   NH3 + Toxopyrimidine => (4-amino-2-methylpyrimidin-5-yl)methanaminium + H2O + H+  (cytosol)
   Genes: efl:EF62_2919

Clavulanic acid biosynthesis
1. clavulanate:NADP+ oxidoreductase (rxn14321_c)
   Clavulanate-9-aldehyde + NADPH + H+ <=> Clavulanate + NADP  (cytosol)
   Genes: svi:Svir_33490

Lipopolysaccharide biosynthesis
1. CTP:3-deoxy-D-manno-octulosonate cytidylyltransferase (rxn02405_c), EC 2.7.7.38
   KDO + CTP => CMP-KDO + PPi + H+  (cytosol)
   Genes: lyj:FKV23_08795

poly(ribitol phosphate) wall teichoic acid biosynthesis I (B. subtilis)
1. Udp-N-Acetyl-D-Mannosamine:N-Acetyl-Beta-D-Glucosaminyldiphosphoundecaprenol Beta-1,4-N-Acetylmannosaminyltransferase (rxn03852_c), EC 2.4.1.187
   Undecaprenyl diphospho N-acetyl-glucosamine + UDP-N-acetyl-D-mannosamine => N-Acetyl-beta-D-mannosaminyl-1,4-N-acetyl-D- glucosaminyldiphosphoundecaprenol + UDP  (cytosol)

rubber biosynthesis
1. Farnesyl Diphosphate:Isopentenyl Diphosphate Farnesyl Cistransferase (rxn03843_c), EC 2.5.1.-
   Isopentenyldiphosphate + Farnesyldiphosphate => trans,trans,cis-Geranylgeranyl diphosphate + PPi + H+  (cytosol)

anaerobic aromatic compound degradation (Thauera aromatica)
1. phenol kinase (rxn20536_c)
   Phosphate + Phenol => Phenylphosphate + H2O  (cytosol)

L-lysine biosynthesis I
1. L-Aspartate-4-Semialdehyde Hydro-Lyase (Adding Pyruvate And Cyclizing) (rxn01644_c), EC 4.2.1.52
   Pyruvate + L-Aspartate4-semialdehyde => Dihydrodipicolinate + 2 H2O + H+  (cytosol)

iron reduction and absorption
1. RXN-9458.ce (rxn25583_c)
   2 Fe2+ [extracellular] => 2 Fe2+ [cytosol]

C4 photosynthetic carbon assimilation cycle, NAD-ME type
1. L-aspartate transport via diffusion (extracellular to periplasm) (rxn08170_c)
   L-Aspartate [extracellular] => L-Aspartate [cytosol]